One subsystem of Gut microbiome atlas model msp_0157, a genome-scale metabolic model of Klebsiella aerogenes (metagenomic species pangenome msp_0157): 59 reactions.
The model file names no subsystems; reactions are grouped by the subsystem or pathway that their identifiers have in BiGG, VMH, KEGG or MetaCyc, so a group may be only a fragment of its pathway.

- ATP + 2'-Deoxy-5-hydroxymethylcytidine-5'-diphosphate <-> ADP + 2'-Deoxy-5-hydroxymethylcytidine-5'-triphosphate in the cytosol. rxn00107 (EC 2.7.4.6), no gene assigned.
- ATP + UDP <-> ADP + UTP in the cytosol. ATP:nucleoside-diphosphate phosphatransferase (EC 2.7.4.6), no gene assigned.
- UTP + Cytidine -> UDP + CMP in the cytosol. UTP:cytidine 5'-phosphotransferase (EC 2.7.1.48), no gene assigned.
- ATP + NH3 + UTP <-> ADP + Phosphate + CTP + 2 H+ in the cytosol. UTP:ammonia ligase(ADP-forming) (EC 6.3.4.2), no gene assigned.
- H2O + CTP -> PPi + CMP in the cytosol. CTP pyrophosphohydrolase (EC 3.6.1.8), no gene assigned.
- ATP + CDP <-> ADP + CTP in the cytosol. ATP:nucleoside-diphosphate phosphatransferase (EC 2.7.4.6), no gene assigned.
- H2O + ATP + L-Glutamine + UTP -> ADP + Phosphate + L-Glutamate + CTP + 2 H+ in the cytosol. UTP:ammonia ligase(ADP-forming) (EC 6.3.4.2), no gene assigned.
- H2O + UTP -> PPi + UMP in the cytosol. Uridine triphosphate pyrophosphohydrolase (EC 3.6.1.8, 3.6.1.19), no gene assigned.
- ATP + UMP <-> ADP + UDP in the cytosol. ATP:nucleoside-phosphate phosphotransferase (EC 2.7.4.4, 2.7.4.14, 2.7.4.22, 2.7.4.-), no gene assigned.
- H2O + UMP -> Phosphate + H+ + Uridine in the cytosol. Uridine 5'-monophosphate phosphohydrolase (EC 3.1.3.5, 3.1.3.5), no gene assigned.
- ATP + Uridine -> ADP + UMP in the cytosol. ATP:uridine 5'-phosphotransferase (EC 2.7.1.48), no gene assigned.
- H+ + Orotidylic acid <-> CO2 + UMP in the cytosol. Orotidine-5'-phosphate carboxy-lyase (EC 4.1.1.23), no gene assigned.
- UTP + Uridine -> UDP + UMP in the cytosol. UTP:uridine 5'-phosphotransferase (EC 2.7.1.48), no gene assigned.
- GTP + Uridine -> GDP + UMP in the cytosol. GTP:uridine 5'-phosphotransferase (EC 2.7.1.48), no gene assigned.
- ITP + Uridine -> IDP + UMP in the cytosol. ITP:uridine 5'-phosphotransferase (EC 2.7.1.48), no gene assigned.
- H2O + Uridine <-> Uracil + D-Ribose in the cytosol. Uridine ribohydrolase (EC 3.2.2.3, 3.2.2.8), no gene assigned.
- Uracil + PRPP -> PPi + UMP in the cytosol. UMP:pyrophosphate phosphoribosyltransferase (EC 2.4.2.9), no gene assigned.
- Uracil + ribose-5-phosphate -> H2O + Pseudouridine 5'-phosphate in the cytosol. Uracil hydro-lyase (adding D-ribose 5-phosphate) (EC 4.2.1.70), no gene assigned.
- Phosphate + H+ + Uridine <-> Uracil + Ribose 1-phosphate in the cytosol. Uridine:orthophosphate ribosyltransferase (EC 2.4.2.2, 2.4.2.3), no gene assigned.
- Phosphate + H+ + Deoxyuridine <-> Uracil + deoxyribose-1-phosphate in the cytosol. deoxyuridine:orthophosphate 2-deoxy-D-ribosyltransferase (EC 2.4.2.1, 2.4.2.4, 2.4.2.23, 2.4.2.2), no gene assigned.
- Phosphate + H+ + Thymidine <-> Thymine + deoxyribose-1-phosphate in the cytosol. Thymidine:orthophosphate deoxyribosyltransferase (EC 2.4.2.4), no gene assigned.
- Phosphate + H+ + Cytidine <-> Cytosine + Ribose 1-phosphate in the cytosol. Cytidine:orthophosphate alpha-D-ribosyltransferase (EC 2.4.2.2), no gene assigned.
- H2O + CMP <-> ribose-5-phosphate + Cytosine in the cytosol. Cytidine-5'-monophosphate phosphoribo(deoxyribo)hydrolase (EC 3.2.2.10), no gene assigned.
- H2O + H+ + Cytosine -> NH3 + Uracil in the cytosol. Cytosine aminohydrolase (EC 3.5.4.1), no gene assigned.
- dGTP + Uridine -> UMP + dGDP in the cytosol. dGTP:uridine 5'-phosphotransferase (EC 2.7.1.48), no gene assigned.
- Uridine + dUTP -> UMP + dUDP in the cytosol. dUTP:uridine 5'-phosphotransferase (EC 2.7.1.48), no gene assigned.
- ATP + dUMP <-> ADP + dUDP in the cytosol. ATP:dTMP phosphotransferase (EC 2.7.4.4, 2.7.4.9), no gene assigned.
- ATP + dUDP <-> ADP + dUTP in the cytosol. ATP:nucleoside-diphosphate phosphatransferase (EC 2.7.4.6), no gene assigned.
- H2O + dUTP -> PPi + dUMP in the cytosol. dUTP nucleotidohydrolase (EC 3.6.1.19, 3.6.1.23), no gene assigned.
- H2O + dUMP -> Phosphate + H+ + Deoxyuridine in the cytosol. 5'-nucleotidase (dUMP) (EC 3.1.3.5, 3.1.3.5), no gene assigned.
- ATP + Deoxyuridine -> ADP + dUMP in the cytosol. ATP:deoxyuridine 5'-phosphotransferase (EC 2.7.1.21), no gene assigned.
- dUTP + Cytidine -> CMP + dUDP in the cytosol. dUTP:cytidine 5'-phosphotransferase (EC 2.7.1.48), no gene assigned.
- UTP + trdrd -> H2O + dUTP + trdox in the cytosol. Ribonucleotide reductase: UTP (EC 1.17.4.2), no gene assigned.
- H2O + UDP-glucose -> Glucose-1-phosphate + UMP in the cytosol. UDPglucose pyrophosphohydrolase (EC 3.6.1.8, 3.6.1.9, 3.6.1.45), no gene assigned.
- H2O + CMP -> Phosphate + H+ + Cytidine in the cytosol. Cytidine-5'-monophosphate phosphohydrolase (EC 3.1.3.5, 3.1.3.5), no gene assigned.
- ATP + Cytidine -> ADP + CMP in the cytosol. ATP:cytidine 5'-phosphotransferase (EC 2.7.1.48), no gene assigned.
- GTP + Cytidine -> GDP + CMP in the cytosol. GTP:cytidine 5'-phosphotransferase (EC 2.7.1.48), no gene assigned.
- ITP + Cytidine -> CMP + IDP in the cytosol. ITP:cytidine 5'-phosphotransferase (EC 2.7.1.48), no gene assigned.
- H2O + H+ + Cytidine -> NH3 + Uridine in the cytosol. Cytidine aminohydrolase (EC 3.5.4.5), no gene assigned.
- dGTP + Cytidine -> CMP + dGDP in the cytosol. dGTP:cytidine 5'-phosphotransferase (EC 2.7.1.48), no gene assigned.
- ATP + CMP <-> ADP + CDP in the cytosol. ATP:CMP phosphotransferase (EC 2.7.4.14), no gene assigned.
- H2O + 2 ATP + L-Glutamine + H2CO3 -> 2 ADP + Phosphate + L-Glutamate + H+ + Carbamoylphosphate in the cytosol. Carbon-dioxide:L-glutamine amido-ligase (ADP-forming, (EC 6.3.5.5), no gene assigned.
- L-Aspartate + Carbamoylphosphate -> Phosphate + 2 H+ + N-Carbamoyl-L-aspartate in the cytosol. Carbamoyl-phosphate:L-aspartate carbamoyltransferase (EC 2.1.3.2), no gene assigned.
- H2O + S-Dihydroorotate <-> H+ + N-Carbamoyl-L-aspartate in the cytosol. (S)-Dihydroorotate amidohydrolase (EC 3.5.2.3), no gene assigned.
- H2O + 2 H+ + 3-Ureidopropanoate -> CO2 + NH3 + beta-Alanine in the cytosol. N-Carbamoyl-beta-alanine amidohydrolase (EC 3.5.1.6), no gene assigned.
- H2O + H+ + 5-Methylcytosine -> NH3 + Thymine in the cytosol. 5-Methylcytosine aminohydrolase (EC 3.5.4.1), no gene assigned.
- ATP + dTMP <-> ADP + dTDP in the cytosol. ATP:dTMP phosphotransferase (EC 2.7.4.12, 2.7.4.9), no gene assigned.
- H2O + H+ + Deoxycytidine -> NH3 + Deoxyuridine in the cytosol. Deoxycytidine aminohydrolase (EC 3.5.4.14, 3.5.4.5), no gene assigned.
- ATP + Pseudouridine -> ADP + Pseudouridine 5'-phosphate in the cytosol. ATP:pseudouridine 5'-phosphotransferase (EC 2.7.1.83), no gene assigned.
- H2O + 2',3'-Cyclic UMP -> 3'-UMP in the cytosol. 2',3'-Cyclic UMP 3'-nucleotidohydrolase (EC 3.1.4.16), no gene assigned.
- H2O + 3'-UMP -> Phosphate + H+ + Uridine in the cytosol. Uridine 3'-monophosphate phosphohydrolase (EC 3.1.3.6), no gene assigned.
- H2O + 2',3'-Cyclic CMP -> 3'-CMP in the cytosol. 2',3'-Cyclic CMP 3'-nucleotidohydrolase (EC 3.1.4.16), no gene assigned.
- H2O + 3'-CMP -> Phosphate + H+ + Cytidine in the cytosol. Cytidine 3'-phosphate phosphohydrolase (EC 3.1.3.6), no gene assigned.
- H2O + 2 H+ + 3-Ureidoisobutyrate -> CO2 + NH3 + 3-Aminoisobutanoate in the cytosol. 3-Ureidoisobutyrate amidohydrolase (EC 3.5.1.6), no gene assigned.
- NADP + trdrd -> NADPH + H+ + trdox in the cytosol. TRDR (EC 1.6.4.5, 1.8.1.9), no gene assigned.
- UDP + trdrd -> H2O + dUDP + trdox in the cytosol. 2'-Deoxyuridine 5'-diphosphate:oxidized-thioredoxin (EC 1.17.4.1), no gene assigned.
- O2 + S-Dihydroorotate -> H2O2 + Orotate in the cytosol. (S)-Dihydroorotate:oxygen oxidoreductase (EC 1.3.3.1, 1.3.99.11), no gene assigned.
- NADH + H+ + Orotate -> NAD + S-Dihydroorotate in the cytosol. (S)-Dihydroorotate:(acceptor) oxidoreductase (EC 1.3.1.14, 1.3.99.11, 1.3.3.2), no gene assigned.
- PRPP + Orotate -> PPi + Orotidylic acid in the cytosol. Orotidine-5'-phosphate:pyrophosphate phosphoribosyltransferase (EC 2.4.2.10), no gene assigned.

Subsystem: Pyrimidine metabolism